One subsystem of 59610.0 (lanl/friendlyNets), a genome-scale metabolic model of Desulforamulus reducens: 108 reactions and 127 genes.
The model file names no subsystems; reactions are grouped by the subsystem or pathway that their identifiers have in BiGG, VMH, KEGG or MetaCyc, so a group may be only a fragment of its pathway.

- H+ [extracellular space] + Fumarate [extracellular space] <=> Fumarate [cytosol] + H+ [cytosol]. Transport of dicarboxylates, extracellular (EC 2.A.56.-.-), encoded by ABO48955.1.
- H2 [cytosol] + Ubiquinone-8 [cytosol] + 2 H+ [cytosol] => Ubiquinol-8 [cytosol] + 2 H+ [extracellular space]. hydrogenase (ubiquinone-8: 2 protons) (periplasm) (EC 1.18.99.1), encoded by ABO50167.1.
- Succinate [extracellular space] + H+ [extracellular space] <=> Succinate [cytosol] + H+ [cytosol]. Transport of succinate, extracellular (EC 2.A.56.-.-), encoded by ABO48955.1.
- L-methionine R-oxide [extracellular space] + H2O [cytosol] + ATP [cytosol] => L-methionine R-oxide [cytosol] + ADP [cytosol] + Phosphate [cytosol] + H+ [cytosol]. L-methionine R-oxide transport via ABC system, encoded by ABO51159.1 and ABO51160.1.
- Pb [cytosol] + H2O [cytosol] + ATP [cytosol] => Pb [extracellular space] + ADP [cytosol] + Phosphate [cytosol] + H+ [cytosol]. Lead (Pb+2) ABC transporter, encoded by ABO50657.1 or ABO51485.1.
- ARSENOBETAINE [extracellular space] + H+ [extracellular space] <=> ARSENOBETAINE [cytosol] + H+ [cytosol]. arsenobetaine transport in via proton symport, encoded by ABO50729.1.
- PPi [cytosol] + H+ [cytosol] => PPi [extracellular space] + H+ [extracellular space]. phosphate ABC transporter permease protein, encoded by ABO51164.1.
- Phosphoenolpyruvate [cytosol] + Salicin [extracellular space] <=> Salicin-6P [cytosol] + Pyruvate [cytosol]. salicin transport via PEP:Pyr PTS, encoded by ABO48878.1.
- GLUM [extracellular space] + Phosphoenolpyruvate [cytosol] <=> D-Glucosamine phosphate [cytosol] + Pyruvate [cytosol]. D-glucosamine transport via PEP:Pyr PTS, encoded by ABO48878.1.
- D-Fructose [extracellular space] + Phosphoenolpyruvate [cytosol] <=> D-fructose-1-phosphate [cytosol] + Pyruvate [cytosol]. D-fructose transport via PEP:Pyr PTS, encoded by ABO48878.1.
- D-Mannitol [extracellular space] + Phosphoenolpyruvate [cytosol] <=> D-mannitol-1-phosphate [cytosol] + Pyruvate [cytosol]. mannitol transport via PEP:Pyr PTS, encoded by ABO48878.1.
- Maltose [extracellular space] + Phosphoenolpyruvate [cytosol] <=> maltose-6-phosphate [cytosol] + Pyruvate [cytosol]. maltose transport via PEP:Pyr PTS, encoded by ABO48878.1.
- Sucrose [extracellular space] + Phosphoenolpyruvate [cytosol] <=> 6-Phosphosucrose [cytosol] + Pyruvate [cytosol]. sucrose transport via PEP:Pyr PTS, encoded by ABO48878.1.
- Dulcose [extracellular space] + Phosphoenolpyruvate [cytosol] <=> Galactitol 1-phosphate [cytosol] + Pyruvate [cytosol]. Galactitol transport via PEP:Pyr PTS, encoded by ABO48878.1.
- N-Acetyl-D-glucosamine [extracellular space] + Phosphoenolpyruvate [cytosol] <=> N-Acetyl-D-glucosamine 6-phosphate [cytosol] + Pyruvate [cytosol]. N-Acetyl-D-glucosamine transport via PEP:Pyr PTS, encoded by ABO48878.1.
- Ursin [extracellular space] + Phosphoenolpyruvate [cytosol] <=> Arbutin-6P [cytosol] + Pyruvate [cytosol]. arbutin transport via PEP:Pyr PTS, encoded by ABO48878.1.
- Sorbitol [extracellular space] + Phosphoenolpyruvate [cytosol] <=> Sorbitol 6-phosphate [cytosol] + Pyruvate [cytosol]. D-sorbitol transport via PEP:Pyr PTS (periplasm), encoded by ABO48878.1.
- D-Mannose [extracellular space] + Phosphoenolpyruvate [cytosol] <=> Pyruvate [cytosol] + D-mannose-6-phosphate [cytosol]. D-mannose transport via PEP:Pyr PTS, encoded by ABO48878.1.
- D-Glucose [extracellular space] + Phosphoenolpyruvate [cytosol] <=> D-glucose-6-phosphate [cytosol] + Pyruvate [cytosol]. D-glucose transport via PEP:Pyr PTS, encoded by ABO48878.1 or ABO48879.1.
- TRHL [extracellular space] + Phosphoenolpyruvate [cytosol] <=> Trehalose 6-phosphate [cytosol] + Pyruvate [cytosol]. trehalose transport via PEP:Pyr PTS, encoded by ABO48878.1.
- L-Proline [extracellular space] + Na+ [extracellular space] <=> L-Proline [cytosol] + Na+ [cytosol]. Na+/Proline-L symporter, encoded by ABO51693.1.
- Cd2+ [cytosol] + H2O [cytosol] + ATP [cytosol] => Cd2+ [extracellular space] + ADP [cytosol] + Phosphate [cytosol] + H+ [cytosol]. Cadmium-translocating P-type ATPase (EC 3.6.3.3, 3.6.3.46, 3.A.3.-.-), encoded by ABO50657.1 or ABO51485.1.
- Cbl [extracellular space] + H2O [cytosol] + ATP [cytosol] => Cbl [cytosol] + ADP [cytosol] + Phosphate [cytosol] + H+ [cytosol]. Cob(1)alamin transport via ABC system (periplasm) (EC 3.6.3.33), encoded by ABO51187.1.
- L-Glutamate [extracellular space] + Na+ [extracellular space] <=> L-Glutamate [cytosol] + Na+ [cytosol]. Na+/glutamate symport, encoded by ABO49156.1 or ABO49444.1.
- L-Glutamate [extracellular space] + H+ [extracellular space] <=> L-Glutamate [cytosol] + H+ [cytosol]. GLUt2, encoded by ABO49444.1.
- Glycerol-3-phosphate [extracellular space] + H+ [extracellular space] <=> H+ [cytosol] + Glycerol-3-phosphate [cytosol]. glycerol-3-phosphate transport in via proton symport, encoded by ABO51374.1.
- L-Leucine [extracellular space] + H2O [cytosol] + ATP [cytosol] => L-Leucine [cytosol] + ADP [cytosol] + Phosphate [cytosol] + H+ [cytosol]. nonpolar-amino-acid-transporting ATPase (EC 3.6.3.22), encoded by ABO50752.1 or ABO50248.1 or ABO51437.1 or ABO50247.1 or ABO51438.1 or ABO50753.1 or ABO50251.1 or ABO50749.1 or ABO51434.1 or ABO50249.1 or ABO50751.1 or ABO51436.1 or ABO51435.1 or ABO50250.1 or ABO50750.1.
- chromate [cytosol] + H+ [extracellular space] <=> chromate [extracellular space] + H+ [cytosol]. chromate transport out via proton antiport (EC 2.A.51.-.-), encoded by ABO49871.1.
- Cys-Gly [extracellular space] + H2O [cytosol] + ATP [cytosol] => Cys-Gly [cytosol] + ADP [cytosol] + Phosphate [cytosol] + H+ [cytosol]. oligopeptide-transporting ATPase (EC 3.6.3.23, 3.A.1.5.-), encoded by ABO48939.1 or ABO50092.1 or ABO50962.1 or ABO50091.1 or ABO50963.1 or ABO48938.1 or ABO50090.1 or ABO50964.1 or ABO49030.1.
- NH3 [extracellular space] <=> NH3 [cytosol]. Ammonia transport via diffusion, encoded by ABO51366.1.
- hexanesulfonate [extracellular space] + H2O [cytosol] + ATP [cytosol] => hexanesulfonate [cytosol] + ADP [cytosol] + Phosphate [cytosol] + H+ [cytosol]. hexanesulfonate transport via ABC system, encoded by ABO50103.1.
- K+ [extracellular space] + H+ [extracellular space] <=> K+ [cytosol] + H+ [cytosol]. potassium irreversible transport via proton symporter (EC 2.A.37.-.-), encoded by ABO51416.1 or ABO51415.1.
- Phosphate [extracellular space] + H2O [cytosol] + ATP [cytosol] => ADP [cytosol] + 2 Phosphate [cytosol] + H+ [cytosol]. phosphate-transporting ATPase (EC 3.6.3.27, 3.A.1.7.-, 7.3.2.1), encoded by ABO49248.1 or ABO50808.1 or ABO51331.1 or ABO51476.1 or ABO50621.1 or ABO50807.1 or ABO50622.1 or ABO50806.1 or ABO50623.1 or ABO50805.1.
- L-Methionine [extracellular space] + H2O [cytosol] + ATP [cytosol] => ADP [cytosol] + Phosphate [cytosol] + L-Methionine [cytosol] + H+ [cytosol]. nonpolar-amino-acid-transporting ATPase (EC 3.6.3.22), encoded by (ABO51159.1 and ABO51160.1) or ABO51158.1.
- 0.5 O2 [cytosol] + 2.5 H+ [cytosol] + Ubiquinol-8 [cytosol] => H2O [cytosol] + 2.5 H+ [extracellular space] + Ubiquinone-8 [cytosol]. cytochrome oxidase bo3 (ubiquinol-8: 2.5 protons), encoded by (ABO50168.1 and ABO50167.1) or ABO50394.1.
- Zn2+ [extracellular space] + H2O [cytosol] + ATP [cytosol] => Zn2+ [cytosol] + ADP [cytosol] + Phosphate [cytosol] + H+ [cytosol]. zinc transport via ABC system (EC 3.A.1.15.-, 7.2.2.s), encoded by ABO51153.1 or ABO51152.1 or ABO51151.1.
- ethanesulfonate [extracellular space] + H2O [cytosol] + ATP [cytosol] => ethanesulfonate [cytosol] + ADP [cytosol] + Phosphate [cytosol] + H+ [cytosol]. ethanesulfonate transport via ABC system, encoded by ABO50103.1.
- Taurine [extracellular space] + H2O [cytosol] + ATP [cytosol] => Taurine [cytosol] + ADP [cytosol] + Phosphate [cytosol] + H+ [cytosol]. ATP phosphohydrolase (taurine-importing) (EC 3.6.3.36, 3.A.1.17.-), encoded by ABO50103.1.
- D-Methionine [extracellular space] + H2O [cytosol] + ATP [cytosol] => D-Methionine [cytosol] + ADP [cytosol] + Phosphate [cytosol] + H+ [cytosol]. D-methionine transport via ABC system (EC 7.4.2.j), encoded by ABO51159.1 and ABO51160.1.
- L-Aspartate [extracellular space] + H+ [extracellular space] <=> L-Aspartate [cytosol] + H+ [cytosol]. Aspartate-H+ symport, encoded by ABO49444.1.
- Formate [cytosol] + 3 H+ [cytosol] + Ubiquinone-8 [cytosol] => CO2 [cytosol] + 2 H+ [extracellular space] + Ubiquinol-8 [cytosol]. formate dehydrogenase (quinone-8: 2 protons) (EC 1.2.2.1), encoded by ABO49650.1 and (ABO49649.1 or ABO49648.1).
- Butyro-betaine [extracellular space] + H2O [cytosol] + ATP [cytosol] => Butyro-betaine [cytosol] + ADP [cytosol] + Phosphate [cytosol] + H+ [cytosol]. Butyro-betaine ABC transport, encoded by ABO49019.1.
- Gly-Cys [extracellular space] + H2O [cytosol] + ATP [cytosol] => ADP [cytosol] + Phosphate [cytosol] + H+ [cytosol] + Gly-Cys [cytosol]. Gly-Cys ABC transporters (EC 3.A.1.5.-), encoded by ABO48940.1 or ABO50961.1 or ABO50093.1 or ABO50094.1 or ABO48941.1 or ABO50960.1.
- XAN [extracellular space] + H+ [extracellular space] <=> H+ [cytosol] + XAN [cytosol]. Xanthine ion-coupled transport (EC 2.A.40.-.-), encoded by ABO49770.1.
- NADH [cytosol] + 4.5 H+ [cytosol] + Ubiquinone-8 [cytosol] <=> NAD [cytosol] + 3.5 H+ [extracellular space] + Ubiquinol-8 [cytosol]. NADH dehydrogenase (ubiquinone-8 & 3.5 protons) (EC 1.6.5.3), encoded by ABO50561.1 and ABO50554.1 and ABO50563.1 and ABO50559.1 and ABO50560.1 and ABO50562.1 and ABO50557.1 and ABO50556.1 and ABO50553.1 and ABO50558.1 and ABO50555.1.
- Allantoin [extracellular space] + H+ [extracellular space] <=> Allantoin [cytosol] + H+ [cytosol]. allantoin transport in via proton symport, encoded by ABO50073.1 or ABO48811.1.
- Cytosine [extracellular space] + H+ [extracellular space] <=> Cytosine [cytosol] + H+ [cytosol]. cytosine transport in via proton symport, encoded by ABO50073.1 or ABO48811.1.
- L-Glutamine [extracellular space] + Na+ [extracellular space] <=> L-Glutamine [cytosol] + Na+ [cytosol]. Na+ Glutamine symporter, encoded by ABO51718.1.
- Thiamin [extracellular space] + H+ [extracellular space] <=> Thiamin [cytosol] + H+ [cytosol]. Thiamine transporter, encoded by ABO50073.1 or ABO48811.1.
- Fe2+ [cytosol] <=> Fe2+ [extracellular space]. iron (II) transport via diffusion (extracellular to periplasm), encoded by ABO49200.1 or ABO49187.1 or ABO51223.1 or ABO51227.1 or ABO51224.1.
- L-Lactate [extracellular space] + H+ [extracellular space] <=> H+ [cytosol] + L-Lactate [cytosol]. L-lactate reversible transport via proton symport, encoded by ABO50720.1 or ABO50705.1 or ABO50704.1.
- Isethionate [extracellular space] + H2O [cytosol] + ATP [cytosol] => Isethionate [cytosol] + ADP [cytosol] + Phosphate [cytosol] + H+ [cytosol]. Isethionate transport via ABC system, encoded by ABO50103.1.
- butanesulfonate [extracellular space] + H2O [cytosol] + ATP [cytosol] => butanesulfonate [cytosol] + ADP [cytosol] + Phosphate [cytosol] + H+ [cytosol]. butanesulfonate transport via ABC system, encoded by ABO50103.1.
- BET [extracellular space] + H2O [cytosol] + ATP [cytosol] => BET [cytosol] + ADP [cytosol] + Phosphate [cytosol] + H+ [cytosol]. Glycine betaine transport via ABC system (EC 3.A.1.12.-), encoded by ABO49019.1 or ABO51711.1 or ABO51710.1 or ABO51709.1.
- H+ [extracellular space] + BET [extracellular space] <=> H+ [cytosol] + BET [cytosol]. Glycine betaine transport via proton symport, reversible (EC 2.A.1.6.-), encoded by ABO50729.1.
- Phosphate [cytosol] + H+ [cytosol] => Phosphate [extracellular space] + H+ [extracellular space]. Inorganic phosphate transporter (EC 2.A.20.-.-), encoded by ABO51164.1.
- L-Tryptophan [extracellular space] + H+ [extracellular space] <=> L-Tryptophan [cytosol] + H+ [cytosol]. L-tryptophan transport in via proton symport (EC 2.A.3.1.-), encoded by ABO51727.1.
- H+ [cytosol] + Na+ [extracellular space] <=> H+ [extracellular space] + Na+ [cytosol]. Proton sodium antiport, encoded by (ABO51728.1 and ABO50173.1) or ABO50173.1.
- Nitrate [cytosol] + 2 H+ [cytosol] + Menaquinol 8 [cytosol] <=> H2O [cytosol] + 2 H+ [extracellular space] + Nitrite [cytosol] + Menaquinone 8 [cytosol]. Nitrate reductase (Menaquinol-8) (periplasm), encoded by ABO50638.1.
- Cytochrome-C-red [cytosol] + 3 H+ [extracellular space] + Nitrate [cytosol] <=> Cytochrome-C-ox [cytosol] + H2O [cytosol] + Nitrite [cytosol]. Nitrate reductase cytochrome-c type (2 protons translocated), encoded by ABO50638.1.
- H2O [cytosol] + ATP [cytosol] + ARSENOBETAINE [extracellular space] => ADP [cytosol] + Phosphate [cytosol] + H+ [cytosol] + ARSENOBETAINE [cytosol]. arsenobetaine transport in via ABC system, encoded by ABO49019.1.
- L-Methionine S-oxide [extracellular space] + H2O [cytosol] + ATP [cytosol] => L-Methionine S-oxide [cytosol] + ADP [cytosol] + Phosphate [cytosol] + H+ [cytosol]. L-methionine S-oxide transport via ABC system, encoded by ABO51159.1 and ABO51160.1.
- Hg2+ [cytosol] + H2O [cytosol] + ATP [cytosol] => Hg2+ [extracellular space] + ADP [cytosol] + Phosphate [cytosol] + H+ [cytosol]. Mercury (Hg+2) ABC transporter (periplasm), encoded by ABO50657.1 or ABO51485.1.
- L-Cysteate [extracellular space] + H2O [cytosol] + ATP [cytosol] => L-Cysteate [cytosol] + ADP [cytosol] + Phosphate [cytosol] + H+ [cytosol]. cysteate transport via ABC system, encoded by ABO50103.1.
- Phosphate [extracellular space] + 3 Na+ [extracellular space] <=> Phosphate [cytosol] + 3 Na+ [cytosol]. phosphate transport in/out via three Na+ symporter (EC 2.A.58.-.-), encoded by ABO51249.1 or ABO49908.1 or ABO50109.1.
- MOPS [extracellular space] + H2O [cytosol] + ATP [cytosol] => MOPS [cytosol] + ADP [cytosol] + Phosphate [cytosol] + H+ [cytosol]. MOPS transport via ABC system, encoded by ABO50103.1.
- 0.5 O2 [cytosol] + 2 H+ [cytosol] + Menaquinol 8 [cytosol] => H2O [cytosol] + 2 H+ [extracellular space] + Menaquinone 8 [cytosol]. cytochrome oxidase bd (menaquinol-8: 2 protons) (periplasm), encoded by ABO50167.1 or ABO50394.1 or ABO50168.1.
- D-Ribose [extracellular space] + H2O [cytosol] + ATP [cytosol] => ADP [cytosol] + Phosphate [cytosol] + H+ [cytosol] + D-Ribose [cytosol]. monosaccharide-transporting ATPase (EC 3.6.3.17), encoded by ABO51034.1 or ABO51032.1 or ABO51035.1 or ABO51033.1.
- crotonobetaine [extracellular space] + H2O [cytosol] + ATP [cytosol] => crotonobetaine [cytosol] + ADP [cytosol] + Phosphate [cytosol] + H+ [cytosol]. Crotono-betaine ABC transport, encoded by ABO49019.1.
- Sulfoacetate [extracellular space] + H2O [cytosol] + ATP [cytosol] => Sulfoacetate [cytosol] + ADP [cytosol] + Phosphate [cytosol] + H+ [cytosol]. sulfoacetate transport via ABC system, encoded by ABO50103.1.
- Sulfate [extracellular space] + H+ [extracellular space] <=> Sulfate [cytosol] + H+ [cytosol]. sulfate transport in via proton symport (EC 2.A.53.-.-), encoded by ABO50513.1 or ABO50171.1.
- L-Tyrosine [extracellular space] + H+ [extracellular space] <=> H+ [cytosol] + L-Tyrosine [cytosol]. TYRt6 (EC 2.A.3.1.-), encoded by ABO51727.1.
- L-Isoleucine [extracellular space] + H2O [cytosol] + ATP [cytosol] => ADP [cytosol] + Phosphate [cytosol] + H+ [cytosol] + L-Isoleucine [cytosol]. nonpolar-amino-acid-transporting ATPase (EC 3.6.3.22), encoded by ABO50247.1 or ABO51438.1 or ABO50753.1 or ABO50251.1 or ABO50749.1 or ABO51434.1 or ABO50249.1 or ABO50751.1 or ABO51436.1 or ABO51435.1 or ABO50250.1 or ABO50750.1 or ABO50752.1 or ABO50248.1 or ABO51437.1.
- Vitamin B12 [extracellular space] + H2O [cytosol] + ATP [cytosol] => Vitamin B12 [cytosol] + ADP [cytosol] + Phosphate [cytosol] + H+ [cytosol]. Vitamin ABC transport, encoded by ABO51187.1.
- methanesulfonate [extracellular space] + H2O [cytosol] + ATP [cytosol] => methanesulfonate [cytosol] + ADP [cytosol] + Phosphate [cytosol] + H+ [cytosol]. methanesulfonate transport via ABC system, encoded by ABO50103.1.
- Uracil [extracellular space] + H+ [extracellular space] <=> H+ [cytosol] + Uracil [cytosol]. Uracil permease (EC 2.A.40.-.-), encoded by ABO49851.1 or ABO49851.1 or ABO50073.1 or ABO48811.1.
- H2O [cytosol] + ATP [cytosol] + L-Glutamine [extracellular space] => ADP [cytosol] + Phosphate [cytosol] + L-Glutamine [cytosol] + H+ [cytosol]. ATP phosphohydrolase (polar-amino-acid-importing) (EC 3.6.3.21, 7.4.2.1), encoded by ABO49268.1 or ABO49280.1 or ABO49905.1 or ABO49309.1 or ABO49266.1 or ABO49907.1 or ABO49906.1 or ABO49267.1.
- L-Valine [extracellular space] + H2O [cytosol] + ATP [cytosol] => ADP [cytosol] + Phosphate [cytosol] + H+ [cytosol] + L-Valine [cytosol]. nonpolar-amino-acid-transporting ATPase (EC 3.6.3.22), encoded by ABO50247.1 or ABO51438.1 or ABO50753.1 or ABO50251.1 or ABO50749.1 or ABO51434.1 or ABO50249.1 or ABO50751.1 or ABO51436.1 or ABO51435.1 or ABO50250.1 or ABO50750.1 or ABO50752.1 or ABO50248.1 or ABO51437.1.
- K+ [extracellular space] <=> K+ [cytosol]. Potassium uptake (EC 1.A.1.-.-), encoded by ABO51810.1.
- L-Phenylalanine [extracellular space] + H+ [extracellular space] <=> L-Phenylalanine [cytosol] + H+ [cytosol]. PHEt6 (EC 2.A.3.1.-), encoded by ABO51727.1.
- Calomide [extracellular space] + H2O [cytosol] + ATP [cytosol] => ADP [cytosol] + Phosphate [cytosol] + H+ [cytosol] + Calomide [cytosol]. Adenosylcobalamin transport via ABC system (periplasm) (EC 3.6.3.33), encoded by ABO51187.1.
- Ala-Ala [extracellular space] + H2O [cytosol] + ATP [cytosol] => ADP [cytosol] + Phosphate [cytosol] + H+ [cytosol] + Ala-Ala [cytosol]. D-alanyl-D-alanine (DalaDala) transport via ABC system (periplasm) (EC 3.6.3.23), encoded by ABO48939.1 or ABO50092.1 or ABO50962.1 or ABO50091.1 or ABO50963.1 or ABO48938.1 or ABO50090.1 or ABO50964.1 or ABO49030.1.
- 2 Cl- [extracellular space] + H+ [cytosol] <=> 2 Cl- [cytosol] + H+ [extracellular space]. Chloride/proton antiport, encoded by ABO51447.1.
- H2O [cytosol] => H2O [extracellular space]. H2Ot5, no gene assigned.
- fe3 [extracellular space] + H2O [cytosol] + ATP [cytosol] => fe3 [cytosol] + ADP [cytosol] + Phosphate [cytosol] + H+ [cytosol]. ATP phosphohydrolase (ferric-ion-transporting) (EC 3.6.3.30, 7.2.2.e), no gene assigned.
- O2 [extracellular space] <=> O2 [cytosol]. O2 transport via diffusion, no gene assigned.
- CO2 [extracellular space] <=> CO2 [cytosol]. CO2 transporter via diffusion, no gene assigned.
- Ca2+ [extracellular space] + H+ [cytosol] => Ca2+ [cytosol] + H+ [extracellular space]. calcium transport in/out via proton antiporter (EC 2.A.19.-.-), no gene assigned.
- 7-8-Diaminononanoate [cytosol] + H+ [cytosol] => H+ [extracellular space] + 7-8-Diaminononanoate [extracellular space]. Transport of 7,8-diaminononanoate, extracellular, no gene assigned.
- 2 H+ [extracellular space] + Dephospho-CoA [extracellular space] => 2 H+ [cytosol] + Dephospho-CoA [cytosol]. Dephospho-CoA transporter, no gene assigned.
- H2O [cytosol] + ATP [cytosol] + Heme [extracellular space] => ADP [cytosol] + Phosphate [cytosol] + Heme [cytosol] + H+ [cytosol]. Heme transport via ABC system, no gene assigned.
- L-Lysine [extracellular space] + H+ [extracellular space] => L-Lysine [cytosol] + H+ [cytosol]. L-lysine transport in via proton symport (periplasm), no gene assigned.
- NADP [extracellular space] => NADP [cytosol]. NADP transporter, no gene assigned.
- Mn2+ [extracellular space] + H+ [extracellular space] => Mn2+ [cytosol] + H+ [cytosol]. manganese transport in via proton symport (EC 2.A.55.-.-), no gene assigned.
- H+ [extracellular space] + 8-Amino-7-oxononanoate [extracellular space] => H+ [cytosol] + 8-Amino-7-oxononanoate [cytosol]. Transport of 8-amino-7-oxononanoate, extracellular, no gene assigned.
- H+ [extracellular space] + Folate [extracellular space] => H+ [cytosol] + Folate [cytosol]. folate transport via proton simport, no gene assigned.
- 1,2-Diacyl-sn-glycerol dioctadecanoyl [extracellular space] => 1,2-Diacyl-sn-glycerol dioctadecanoyl [cytosol]. 1,2 diacylglycerol transport via flipping (periplasm to cytoplasm, n-C18:0), no gene assigned.
- H2O [cytosol] + ATP [cytosol] + GSH [extracellular space] => ADP [cytosol] + Phosphate [cytosol] + GSH [cytosol] + H+ [cytosol]. Reduced glutathione via ABC system (periplasm) (EC 7.4.2.i), no gene assigned.
- H+ [cytosol] + fe3 [extracellular space] => H+ [extracellular space] + fe3 [cytosol]. TRANS-RXNBWI-115525, no gene assigned.
- Cu2+ [extracellular space] + H2O [cytosol] + ATP [cytosol] => Cu2+ [cytosol] + ADP [cytosol] + Phosphate [cytosol] + H+ [cytosol]. Copper transport via ABC system, encoded by ABO50657.1 or ABO51485.1.
- H2O [cytosol] + ATP [cytosol] + Cu2+ [cytosol] => ADP [cytosol] + Phosphate [cytosol] + Cu2+ [extracellular space] + H+ [cytosol]. Copper-transporting ATPase (EC 3.6.3.-, 3.6.3.4, 3.A.3.-.-), encoded by ABO50657.1 or ABO51485.1.
- Co2+ [extracellular space] + H2O [cytosol] + ATP [cytosol] => ADP [cytosol] + Phosphate [cytosol] + H+ [cytosol] + Co2+ [cytosol]. Cobalt-ABC transport, encoded by ABO51237.1 or ABO51238.1 or ABO51235.1 or ABO51236.1.
- Co2+ [cytosol] <=> Co2+ [extracellular space]. cobalt (Co+2) transport via diffusion (extracellular to periplasm), encoded by ABO50817.1 or ABO51168.1.
- Mg [cytosol] <=> Mg [extracellular space]. magnesium transport in/out via permease (no H+) (EC 1.A.35.-.-), encoded by ABO50817.1 or ABO51168.1.
- H2O [cytosol] + ATP [cytosol] + Mg [extracellular space] => ADP [cytosol] + Phosphate [cytosol] + H+ [cytosol] + Mg [cytosol]. Mg2+-importing ATPase (EC 3.6.3.2, 7.2.2.m), no gene assigned.
- 2 H+ [cytosol] + Mg [extracellular space] => 2 H+ [extracellular space] + Mg [cytosol]. magnesium (Mg+2) transport in/out via proton antiport (periplasm), no gene assigned.
- BIOT [extracellular space] + H2O [cytosol] + ATP [cytosol] => ADP [cytosol] + Phosphate [cytosol] + H+ [cytosol] + BIOT [cytosol]. Biotin ABC transporter, encoded by ABO48718.1.
- H+ [cytosol] + BIOT [cytosol] => H+ [extracellular space] + BIOT [extracellular space]. Biotin uptake, no gene assigned.

Subsystem: Transport